A KEGG organism pathway
Organism: Tolypothrix sp. PCC 7601 (Prokaryotes > Bacteria > Cyanobacteriota > Tolypothrix)
Derived from the reference map by orthology, which does not show that the pathway is active here.
Only part of this genome's gene assignments is listed here.

Interactions and regulation (reference wiring, genes placed by orthology)
- HG267_09725 [MMAB] activates Cob(II)alamin by binding.

Genes
- metH (HG267_18870): (GenBank) methionine synthase [K00548; EC 2.1.1.13]
- HG267_09725: P-loop NTPase family protein [K00798; EC 2.5.1.17]

This pathway is Cobalamin transport and metabolism - Tolypothrix sp. PCC 7601.
KEGG pathway toi04980
Class: Organismal Systems > Digestive system
